EMBL GEMs Isoptericola variabilis 225: Folate Metabolism
Organism: Isoptericola variabilis 225
12 reactions and 8 genes.
The model file names no subsystems; reactions are grouped by the subsystem or pathway that their identifiers have in BiGG, VMH, KEGG or MetaCyc, so a group may be only a fragment of its pathway.

1. Folate reductase (FOLR2), EC 1.5.1.3
   Nicotinamide adenine dinucleotide phosphate - reduced + Folate => 7,8-Dihydrofolate + Nicotinamide adenine dinucleotide phosphate  (cytosol)
   Genes: WP_013839659.1

2. Glycolaldehyde dehydrogenase (GCALDD), EC 1.2.1.21
   Glycolaldehyde + H2O + Nicotinamide adenine dinucleotide => Glycolate + 2 H+ + Nicotinamide adenine dinucleotide - reduced  (cytosol)

3. 2-amino-4-hydroxy-6-hydroxymethyldihydropteridine diphosphokinase (HPPK)
   ATP + 2 Amino 4 hydroxy 6 hydroxymethyl 7 8 dihydropteridine => AMP + H+ + 2 Amino 4 hydroxy 6 hydroxymethyl 7 8 dihydropteridine diphosphate  (cytosol)
   Genes: WP_013839747.1

4. Dihydropteroate synthase (FOLD3), EC 2.5.1.15
   4-Aminobenzoate + 2 Amino 4 hydroxy 6 hydroxymethyl 7 8 dihydropteridine diphosphate => Dihydropteroate + Diphosphate  (cytosol)
   Genes: WP_013839747.1 or WP_013839748.1 or WP_049788416.1

5. Formyltetrahydrofolate deformylase (FTHFD), EC 3.5.1.10
   10-Formyltetrahydrofolate + H2O => Formate + H+ + 5,6,7,8-Tetrahydrofolate  (cytosol)
   Genes: WP_013837959.1

6. Glycine Cleavage System (GLYCL), EC 2.1.2.10
   Glycine + Nicotinamide adenine dinucleotide + 5,6,7,8-Tetrahydrofolate => CO2 + 5,10-Methylenetetrahydrofolate + Nicotinamide adenine dinucleotide - reduced + Ammonium  (cytosol)
   Genes: WP_013837270.1

7. Methylenetetrahydrofolate dehydrogenase (NADP) (MTHFD), EC 1.5.1.5
   5,10-Methylenetetrahydrofolate + Nicotinamide adenine dinucleotide phosphate <=> 5,10-Methenyltetrahydrofolate + Nicotinamide adenine dinucleotide phosphate - reduced  (cytosol)
   Genes: WP_013837983.1

8. Methenyltetrahydrofolate cyclohydrolase (MTHFC), EC 3.5.4.9
   H2O + 5,10-Methenyltetrahydrofolate <=> 10-Formyltetrahydrofolate + H+  (cytosol)
   Genes: WP_013837983.1

9. Methylenetetrahydrofolate dehydrogenase  NAD (MTHFD2i), EC 1.5.1.15
   5,10-Methylenetetrahydrofolate + Nicotinamide adenine dinucleotide => 5,10-Methenyltetrahydrofolate + Nicotinamide adenine dinucleotide - reduced  (cytosol)
   Genes: WP_013837983.1

10. 5,10-methylenetetrahydrofolate reductase (NADH) (MTHFR2), EC 1.5.1.20
   2 H+ + 5,10-Methylenetetrahydrofolate + Nicotinamide adenine dinucleotide - reduced => 5-Methyltetrahydrofolate + Nicotinamide adenine dinucleotide  (cytosol)
   Genes: WP_013837278.1

11. 5,10-methylenetetrahydrofolate reductase (NADH) (MTHFR2_1), EC 1.5.1.20
   H+ + 5,10-Methylenetetrahydrofolate + Nicotinamide adenine dinucleotide - reduced => 5-Methyltetrahydrofolate + Nicotinamide adenine dinucleotide  (cytosol)
   Genes: WP_013837278.1

12. 5 10 methylenetetrahydrofolatereductase  NADPH (MTHFR3), EC 1.5.1.20
   2 H+ + 5,10-Methylenetetrahydrofolate + Nicotinamide adenine dinucleotide phosphate - reduced => 5-Methyltetrahydrofolate + Nicotinamide adenine dinucleotide phosphate  (cytosol)
   Genes: WP_013837278.1